One subsystem of LF_bin_17_pep (JianfengLiu1/Biohydrogen_GEMs_iMeta), a genome-scale metabolic model of an organism or community that the file does not name: 82 reactions and 57 genes.
The model file names no subsystems; reactions are grouped by the subsystem or pathway that their identifiers have in BiGG, VMH, KEGG or MetaCyc, so a group may be only a fragment of its pathway.

1. Adenosyl cobinamide kinase, EC 2.7.1.156
   Adenosyl cobinamide + ATP → Adenosyl cobinamide phosphate + ADP + H+  (cytosol)
   Genes: LF_bin_17_GM001662

2. Aspartate 1-decarboxylase, EC 4.1.1.11, 4.1.1.15
   L-Aspartate + H+ → Beta-Alanine + CO2  (cytosol)
   Genes: LF_bin_17_GM001163

3. Pantothenate synthase, EC 6.3.2.1
   Beta-Alanine + ATP + (R)-Pantoate → AMP + H+ + (R)-Pantothenate + Diphosphate  (cytosol)
   Genes: LF_bin_17_GM001162

4. Pantothenate kinase, EC 2.7.1.33
   ATP + (R)-Pantothenate → D-4'-Phosphopantothenate + ADP + H+  (cytosol)
   Genes: LF_bin_17_GM000338

5. Phosphopantothenate-cysteine ligase, EC 6.3.2.5
   D-4'-Phosphopantothenate + CTP + L-Cysteine → N-((R)-4-Phosphopantothenoyl)-L-cysteine + CMP + H+ + Diphosphate  (cytosol)
   Genes: LF_bin_17_GM000273

6. Phosphopantothenoylcysteine decarboxylase, EC 4.1.1.36
   N-((R)-4-Phosphopantothenoyl)-L-cysteine + H+ → CO2 + Pantetheine 4'-phosphate  (cytosol)
   Genes: LF_bin_17_GM000273

7. Pantetheine-phosphate adenylyltransferase, EC 2.7.7.3
   ATP + H+ + Pantetheine 4'-phosphate → Dephospho-CoA + Diphosphate  (cytosol)
   Genes: LF_bin_17_GM000209

8. Dephospho-CoA kinase, EC 2.7.1.24
   ATP + Dephospho-CoA → ADP + CoA + H+  (cytosol)
   Genes: LF_bin_17_GM000333

9. L-aspartate oxidase, EC 1.5.99
   L-Aspartate + Fumarate → H+ + Iminoaspartate + Succinate  (cytosol)

10. Quinolinate synthase, EC 2.5.1.72
   Dihydroxyacetone phosphate + Iminoaspartate → 2 H2O + Phosphate + Quinolinate  (cytosol)
   Genes: LF_bin_17_GM001164

11. Nicotinate-nucleotide diphosphorylase (carboxylating), EC 2.4.2.19
   2 H+ + 5-Phospho-alpha-D-ribose 1-diphosphate + Quinolinate → CO2 + Nicotinate D-ribonucleotide + Diphosphate  (cytosol)

12. L-aspartate oxidase, EC 1.4.3.16
   L-Aspartate + O2 → Hydrogen peroxide + H+ + Iminoaspartate  (cytosol)
   Genes: LF_bin_17_GM001165

13. Biotin synthase, EC 2.8.1.6
   Dethiobiotin + 2 Sulfur ⇌ Biotin + Hydrogen sulfide  (cytosol)
   Genes: LF_bin_17_GM000821

14. 3,4-Dihydroxy-2-butanone-4-phosphate synthase, EC 4.1.99.12
   D-Ribulose 5-phosphate → 3,4-dihydroxy-2-butanone 4-phosphate + Formate  (cytosol)
   Genes: LF_bin_17_GM001222

15. Riboflavin synthase, EC 2.5.1.78, 2.5.1.9
   4-(1-D-Ribitylamino)-5-aminouracil + 3,4-dihydroxy-2-butanone 4-phosphate → 6,7-Dimethyl-8-(1-D-ribityl)lumazine + 2 H2O + Phosphate  (cytosol)
   Genes: LF_bin_17_GM001221 or LF_bin_17_GM001223 or (LF_bin_17_GM001221 and LF_bin_17_GM001223)

16. Riboflavin synthase, EC 2.5.1.9
   2 6,7-Dimethyl-8-(1-D-ribityl)lumazine → 4-(1-D-Ribitylamino)-5-aminouracil + Riboflavin C17H20N4O6  (cytosol)
   Genes: LF_bin_17_GM001223 or (LF_bin_17_GM001221 and LF_bin_17_GM001223)

17. Riboflavin kinase, EC 2.7.1.26
   ATP + Riboflavin C17H20N4O6 → ADP + FMN C17H19N4O9P + H+  (cytosol)
   Genes: LF_bin_17_GM001711

18. FMN adenylyltransferase, EC 2.7.7.2
   ATP + FMN C17H19N4O9P + H+ → FAD + Diphosphate  (cytosol)
   Genes: LF_bin_17_GM001711

19. FMN reductase, EC 1.5.1.-, 1.5.1.38, 1.5.1.39
   FMN C17H19N4O9P + H+ + NADPH → Reduced FMN + NADP+  (cytosol)
   Genes: LF_bin_17_GM000798

20. Dihydroneopterin aldolase reversible, EC 4.1.2.25
   Dihydroneopterin ⇌ 6-hydroxymethyl dihydropterin + Glycolaldehyde  (cytosol)
   Genes: LF_bin_17_GM001158 or LF_bin_17_GM001316

21. Dihydropteroate synthase, EC 2.5.1.15
   4-Aminobenzoate + 6-hydroxymethyl-dihydropterin pyrophosphate → Dihydropteroate + Diphosphate  (cytosol)
   Genes: LF_bin_17_GM001157

22. Dihydrofolate synthase, EC 6.3.2.12, 6.3.2.17
   ATP + Dihydropteroate + L-Glutamate → ADP + 7,8-Dihydrofolate + H+ + Phosphate  (cytosol)
   Genes: LF_bin_17_GM000378

23. Dihydrofolate reductase, EC 1.5.1.3
   7,8-Dihydrofolate + H+ + NADPH ⇌ NADP+ + 5,6,7,8-Tetrahydrofolate  (cytosol)
   Genes: LF_bin_17_GM001157

24. DTBTST
   2 S-Adenosyl-L-methionine + Dethiobiotin + Sulfur → Biotin + 2 5'-Deoxyadenosine + 2 L-Methionine  (cytosol)

25. 5'-deoxyadenosine nuclosidase
   5'-Deoxyadenosine + H2O → 5'-deoxyribose + Adenine  (cytosol)

26. GDP diphosphokinase, EC 2.7.6.5
   ATP + GDP → AMP + H+ + Guanosine 3',5'-bis(diphosphate)  (cytosol)
   Genes: LF_bin_17_GM000456

27. Guanosine-3',5'-bis(diphosphate) 3'-diphosphatase, EC 3.1.7.2
   H2O + Guanosine 3',5'-bis(diphosphate) → GDP + Diphosphate  (cytosol)
   Genes: LF_bin_17_GM000456

28. Glutathione hydralase (periplasmic), EC 3.4.19.13
   Reduced glutathione + H2O → Cys Gly + L-Glutamate  (periplasm)

29. GTP cyclohydrolase I, EC 3.5.4.16
   GTP + H2O → 2-Amino-4-hydroxy-6-(erythro-1,2,3-trihydroxypropyl)dihydropteridine triphosphate + Formate + H+  (cytosol)
   Genes: LF_bin_17_GM000615

30. GTP cyclohydrolase II (25drapp), EC 3.5.4.25
   GTP + 3 H2O → 2,5-Diamino-6-(ribosylamino)-4-(3H)-pyrimidinone 5'-phosphate + Formate + 2 H+ + Diphosphate  (cytosol)
   Genes: LF_bin_17_GM001222

31. Diaminohydroxyphosphoribosylaminopryrimidine deaminase (25drapp), EC 3.5.4.26
   2,5-Diamino-6-(ribosylamino)-4-(3H)-pyrimidinone 5'-phosphate + H2O + H+ → 5-Amino-6-(5'-phosphoribosylamino)uracil + Ammonium  (cytosol)
   Genes: LF_bin_17_GM001219

32. 5-amino-6-(5-phosphoribosylamino)uracil reductase, EC 1.1.1.193
   5-Amino-6-(5'-phosphoribosylamino)uracil + H+ + NADPH → 5-Amino-6-(5'-phosphoribitylamino)uracil + NADP+  (cytosol)
   Genes: LF_bin_17_GM001219

33. Pyrimidine phosphatase, EC 3.1.3.-, 3.1.3.104
   5-Amino-6-(5'-phosphoribitylamino)uracil + H2O → 4-(1-D-Ribitylamino)-5-aminouracil + Phosphate  (cytosol)

34. GTP diphosphokinase, EC 2.7.6.5
   ATP + GTP → AMP + Guanosine 3'-diphosphate 5'-triphosphate + H+  (cytosol)
   Genes: LF_bin_17_GM000456

35. Guanosine 3'-diphosphate 5'-triphosphate 3'-diphosphatase, EC 3.1.7.2
   Guanosine 3'-diphosphate 5'-triphosphate + H2O → GTP + Diphosphate  (cytosol)

36. Hydroxymethylpyrimidine kinase (ATP), EC 2.7.1.49
   4-Amino-5-hydroxymethyl-2-methylpyrimidine + ATP → 4-Amino-2-methyl-5-phosphomethylpyrimidine + ADP + H+  (cytosol)

37. Phosphomethylpyrimidine kinase, EC 2.7.4.7
   4-Amino-2-methyl-5-phosphomethylpyrimidine + ATP → 2-Methyl-4-amino-5-hydroxymethylpyrimidine diphosphate + ADP  (cytosol)

38. Thiamine-phosphate diphosphorylase, EC 2.5.1.3
   2-Methyl-4-amino-5-hydroxymethylpyrimidine diphosphate + 4-Methyl-5-(2-phosphoethyl)-thiazole + H+ → Diphosphate + Thiamin monophosphate  (cytosol)
   Genes: LF_bin_17_GM000564

39. Thiamine-phosphate kinase, EC 2.7.4.16
   ATP + Thiamin monophosphate → ADP + Thiamine diphosphate  (cytosol)
   Genes: LF_bin_17_GM000182

40. 3-methyl-2-oxobutanoate hydroxymethyltransferase, EC 2.1.2.11
   3-Methyl-2-oxobutanoate + H2O + 5,10-Methylenetetrahydrofolate → 2-Dehydropantoate + 5,6,7,8-Tetrahydrofolate  (cytosol)
   Genes: LF_bin_17_GM001161

41. 2-dehydropantoate 2-reductase, EC 1.1.1.169
   2-Dehydropantoate + H+ + NADPH → NADP+ + (R)-Pantoate  (cytosol)
   Genes: LF_bin_17_GM001160

42. NAD diphosphatase, EC 3.6.1.22, 3.6.1.9
   H2O + NAD+ → AMP + 2 H+ + NMN  (cytosol)
   Genes: LF_bin_17_GM000815

43. Nicotinamide-nucleotide adenylyltransferase, EC 2.7.7.1, 2.7.7.18
   ATP + H+ + NMN → NAD+ + Diphosphate  (cytosol)
   Genes: LF_bin_17_GM000312

44. Nicotinamide-nucleotide amidase, EC 3.5.1.42
   H2O + NMN → Ammonium + Nicotinate D-ribonucleotide  (cytosol)
   Genes: LF_bin_17_GM001673

45. NAD kinase, EC 2.7.1.23
   ATP + NAD+ → ADP + H+ + NADP+  (cytosol)
   Genes: LF_bin_17_GM001531

46. NAD synthase (nh3), EC 6.3.1.5, 6.3.5.1
   ATP + Deamino-NAD+ + Ammonium → AMP + H+ + NAD+ + Diphosphate  (cytosol)
   Genes: LF_bin_17_GM001028

47. Naphthoate synthase, EC 4.1.3.36
   O-Succinylbenzoyl-CoA → CoA + 1,4-Dihydroxy-2-naphthoate  (cytosol)
   Genes: LF_bin_17_GM000857

48. 1,4-dihydroxy-2-naphthoate octaprenyltransferase, EC 2.5.1.74
   1,4-Dihydroxy-2-naphthoate + H+ + All-trans-Octaprenyl diphosphate → 2-Demethylmenaquinol 8 + CO2 + Diphosphate  (cytosol)
   Genes: LF_bin_17_GM000722

49. S-adenosylmethione:2-demthylmenaquinole methyltransferase (menaquinone 8), EC 2.1.1.163
   2-Demethylmenaquinol 8 + S-Adenosyl-L-methionine → S-Adenosyl-L-homocysteine + H+ + Menaquinol 8  (cytosol)
   Genes: LF_bin_17_GM000545

50. PDBL_3
   Dihydroxyacetone phosphate + L-Glutamine + D-Ribulose 5-phosphate → L-Glutamate + 3 H2O + H+ + Phosphate + Pyridoxal 5'-phosphate  (cytosol)
   Genes: LF_bin_17_GM001577

51. Glutamyl-tRNA synthetase, EC 6.1.1.17, 6.1.1.24
   ATP + L-Glutamate + TRNA (Glu) → AMP + L-Glutamyl-tRNA(Glu) + Diphosphate  (cytosol)
   Genes: LF_bin_17_GM000778

52. Glutamyl-tRNA reductase, EC 1.2.1.70
   L-Glutamyl-tRNA(Glu) + H+ + NADPH → L-Glutamate 1-semialdehyde + NADP+ + TRNA (Glu)  (cytosol)
   Genes: LF_bin_17_GM000167

53. Glutamate-1-semialdehyde aminotransferase, EC 5.4.3.8
   L-Glutamate 1-semialdehyde ⇌ 5-Amino-4-oxopentanoate  (cytosol)
   Genes: LF_bin_17_GM000829

54. Porphobilinogen synthase, EC 4.2.1.24
   2 5-Amino-4-oxopentanoate → 2 H2O + H+ + Porphobilinogen  (cytosol)
   Genes: LF_bin_17_GM000833 or LF_bin_17_GM000834

55. Hydroxymethylbilane synthase, EC 2.5.1.61, 4.3.1.8
   H2O + 4 Porphobilinogen → Hydroxymethylbilane + 4 Ammonium  (cytosol)
   Genes: LF_bin_17_GM000166

56. Uroporphyrinogen-III synthase, EC 4.2.1.75
   Hydroxymethylbilane → H2O + Uroporphyrinogen III  (cytosol)

57. Uroporphyrinogen decarboxylase (uroporphyrinogen III), EC 4.1.1.37
   4 H+ + Uroporphyrinogen III → 4 CO2 + Coproporphyrinogen III  (cytosol)

58. Oxygen Independent coproporphyrinogen-III oxidase, EC 1.3.98.3, 1.3.99.22
   2 S-Adenosyl-L-methionine + Coproporphyrinogen III → 2 CO2 + 2 5'-Deoxyadenosine + 2 L-Methionine + Protoporphyrinogen IX  (cytosol)
   Genes: LF_bin_17_GM001230

59. Protoporphyrinogen oxidase (aerobic), EC 1.3.3.4
   1.5 O2 + Protoporphyrinogen IX → 3 H2O + Protoporphyrin  (cytosol)
   Genes: LF_bin_17_GM001325

60. Ferrochelatase, EC 4.99.1.1
   Fe2+ + Protoporphyrin → 2 H+ + Protoheme  (cytosol)

61. Pyridoxal 5-phosphate synthase, EC 4.3.3.6
   Glyceraldehyde 3-phosphate + L-Glutamine + D-Ribulose 5-phosphate ⇌ L-Glutamate + 3 H2O + H+ + Phosphate + Pyridoxal 5'-phosphate  (cytosol)
   Genes: LF_bin_17_GM001577

62. D-alanine transaminase
   D-Alanine + Pyridoxal 5'-phosphate → Pyridoxamine 5'-phosphate + Pyruvate  (cytosol)
   Genes: LF_bin_17_GM001330

63. 1-deoxy-D-xylulose 5-phosphate synthase, EC 2.2.1.7
   Glyceraldehyde 3-phosphate + H+ + Pyruvate → CO2 + 1-deoxy-D-xylulose 5-phosphate  (cytosol)
   Genes: LF_bin_17_GM001533

64. 1-deoxy-D-xylulose reductoisomerase, EC 1.1.1.267
   1-deoxy-D-xylulose 5-phosphate + H+ + NADPH → 2-C-methyl-D-erythritol 4-phosphate + NADP+  (cytosol)
   Genes: LF_bin_17_GM001723

65. 2-C-methyl-D-erythritol 4-phosphate cytidylyltransferase, EC 2.7.7.60
   2-C-methyl-D-erythritol 4-phosphate + CTP + H+ → 4-(cytidine 5'-diphospho)-2-C-methyl-D-erythritol + Diphosphate  (cytosol)
   Genes: LF_bin_17_GM000780

66. 4-(cytidine 5'-diphospho)-2-C-methyl-D-erythritol kinase, EC 2.7.1.148
   4-(cytidine 5'-diphospho)-2-C-methyl-D-erythritol + ATP → 2-phospho-4-(cytidine 5'-diphospho)-2-C-methyl-D-erythritol + ADP + H+  (cytosol)
   Genes: LF_bin_17_GM001271

67. 2-C-methyl-D-erythritol 2,4-cyclodiphosphate synthase, EC 4.6.1.12
   2-phospho-4-(cytidine 5'-diphospho)-2-C-methyl-D-erythritol → 2-C-methyl-D-erythritol 2,4-cyclodiphosphate + CMP  (cytosol)
   Genes: LF_bin_17_GM000779

68. 2C-methyl-D-erythritol 2,4 cyclodiphosphate dehydratase
   2-C-methyl-D-erythritol 2,4-cyclodiphosphate + NADH → 1-hydroxy-2-methyl-2-(E)-butenyl 4-diphosphate + H2O + NAD+  (cytosol)
   Genes: LF_bin_17_GM001721

69. 1-hydroxy-2-methyl-2-(E)-butenyl 4-diphosphate reductase (dmpp), EC 1.17.1.2
   1-hydroxy-2-methyl-2-(E)-butenyl 4-diphosphate + H+ + NADH → Dimethylallyl diphosphate + H2O + NAD+  (cytosol)
   Genes: LF_bin_17_GM000403

70. Dimethylallyltranstransferase, EC 2.5.1.1
   Dimethylallyl diphosphate + Isopentenyl diphosphate → Geranyl diphosphate + Diphosphate  (cytosol)
   Genes: LF_bin_17_GM001536

71. Geranyltranstransferase, EC 2.5.1.10
   Geranyl diphosphate + Isopentenyl diphosphate → Farnesyl diphosphate + Diphosphate  (cytosol)
   Genes: LF_bin_17_GM001536

72. Undecaprenyl diphosphate synthase, EC 2.5.1.31
   Farnesyl diphosphate + 8 Isopentenyl diphosphate + H+ → 8 Diphosphate + Undecaprenyl diphosphate  (cytosol)
   Genes: LF_bin_17_GM001726

73. 1-hydroxy-2-methyl-2-(E)-butenyl 4-diphosphate reductase (ipdp), EC 1.17.1.2
   1-hydroxy-2-methyl-2-(E)-butenyl 4-diphosphate + H+ + NADH → H2O + Isopentenyl diphosphate + NAD+  (cytosol)
   Genes: LF_bin_17_GM000403

74. Thiazole phosphate synthesis
   ATP + L-Cysteine + 1-deoxy-D-xylulose 5-phosphate + L-Tyrosine → 4-Hydroxy-benzyl alcohol + 4-Methyl-5-(2-phosphoethyl)-thiazole + L-Alanine + AMP + CO2 + H2O + H+ + Diphosphate  (cytosol)
   Genes: LF_bin_17_GM000563

75. Alanine transaminase
   L-Alanine + Pyridoxal 5'-phosphate → Pyridoxamine 5'-phosphate + Pyruvate  (cytosol)
   Genes: LF_bin_17_GM001330

76. PDBL_4
   Dihydroxyacetone phosphate + L-Glutamine + Alpha-D-Ribose 5-phosphate → L-Glutamate + 3 H2O + H+ + Phosphate + Pyridoxal 5'-phosphate  (cytosol)
   Genes: LF_bin_17_GM001577

77. Ribosylnicotinamide kinase, EC 2.7.1.22
   ATP + N Ribosylnicotinamide → ADP + H+ + NMN  (cytosol)

78. Sirohydrochlorin dehydrogenase (NAD), EC 1.3.1.76
   Dihydrosirohydrochlorin + NAD+ → H+ + NADH + Sirohydrochlorin  (cytosol)
   Genes: LF_bin_17_GM000168

79. Sirohydrochlorin ferrochelatase, EC 4.99.1.4
   Fe2+ + Sirohydrochlorin → 3 H+ + Siroheme  (cytosol)
   Genes: LF_bin_17_GM000168

80. L threonine phosphate decarboxylase, EC 4.1.1.81
   H+ + L-Threonine O-3-phosphate → D-1-Aminopropan-2-ol O-phosphate + CO2  (cytosol)
   Genes: LF_bin_17_GM001658

81. 4-Hydroxy-L-threonine kinase, EC 2.7.1
   4-Hydroxy-L-threonine + ATP → ADP + H+ + O-Phospho-4-hydroxy-L-threonine  (cytosol)

82. 4-Hydroxy-L-threonine synthase, EC 4.2.3.1
   H2O + O-Phospho-4-hydroxy-L-threonine → 4-Hydroxy-L-threonine + Phosphate  (cytosol)
   Genes: LF_bin_17_GM001470

Genes: LF_bin_17_GM001470, LF_bin_17_GM001662, LF_bin_17_GM001330, LF_bin_17_GM000545, LF_bin_17_GM001219, LF_bin_17_GM001163, LF_bin_17_GM001165, LF_bin_17_GM000821, LF_bin_17_GM001271, LF_bin_17_GM001230, LF_bin_17_GM001222, LF_bin_17_GM001157, LF_bin_17_GM000378, LF_bin_17_GM000722, LF_bin_17_GM001158, LF_bin_17_GM001316, LF_bin_17_GM001536, LF_bin_17_GM000403, LF_bin_17_GM000333, LF_bin_17_GM001160, LF_bin_17_GM001723, LF_bin_17_GM001533, LF_bin_17_GM001711, LF_bin_17_GM000798, LF_bin_17_GM000829, LF_bin_17_GM000456, LF_bin_17_GM000167, LF_bin_17_GM000778, LF_bin_17_GM000615, LF_bin_17_GM000166, LF_bin_17_GM001721, LF_bin_17_GM000779, LF_bin_17_GM000780, LF_bin_17_GM001161, LF_bin_17_GM000815, LF_bin_17_GM001531, LF_bin_17_GM001028, LF_bin_17_GM000312, LF_bin_17_GM001673, LF_bin_17_GM000857, LF_bin_17_GM001162, LF_bin_17_GM001577, LF_bin_17_GM000338, LF_bin_17_GM000833, LF_bin_17_GM000834, LF_bin_17_GM000273, LF_bin_17_GM001325, LF_bin_17_GM000209, LF_bin_17_GM001164, LF_bin_17_GM001221, LF_bin_17_GM001223, LF_bin_17_GM000168, LF_bin_17_GM001658, LF_bin_17_GM000563, LF_bin_17_GM000182, LF_bin_17_GM000564, LF_bin_17_GM001726

Subsystem: Cofactor and Prosthetic Group Biosynthesis